Cardiolipin Biosynthesis CL(18:4(6Z,9Z,12Z,15Z)/22:5(4Z,7Z,10Z,13Z,16Z)/22:6(4Z,7Z,10Z,13Z,16Z,19Z)/16:1(9Z)) (SMP0339951)

Organism: Mus musculus
Category: Metabolite Pathway / Metabolic

Description:
Cardiolipin (CL) is an important component of the inner mitochondrial membrane where it constitutes about 20% of the total lipid composition. It is essential for the optimal function of numerous enzymes that are involved in mitochondrial energy metabolism (Wikipedia). Cardiolipin biosynthesis occurs mainly in the mitochondria, but there also exists an alternative synthesis route for CDP-diacylglycerol that takes place in the endoplasmic reticulum. This second route may supplement this pathway. All membrane-localized enzymes are coloured dark green in the image. First, dihydroxyacetone phosphate (or glycerone phosphate) from glycolysis is used by the cytosolic enzyme glycerol-3-phosphate dehydrogenase [NAD(+)] to synthesize sn-glycerol 3-phosphate. Second, the mitochondrial outer membrane enzyme glycerol-3-phosphate acyltransferase esterifies an acyl-group to the sn-1 position of sn-glycerol 3-phosphate to form 1-acyl-sn-glycerol 3-phosphate (lysophosphatidic acid or LPA). Third, the enzyme 1-acyl-sn-glycerol-3-phosphate acyltransferase converts LPA into phosphatidic acid (PA or 1,2-diacyl-sn-glycerol 3-phosphate) by esterifying an acyl-group to the sn-2 position of the glycerol backbone. PA is then transferred to the inner mitochondrial membrane to continue cardiolipin synthesis. Fourth, magnesium-dependent phosphatidate cytidylyltransferase catalyzes the conversion of PA into CDP-diacylglycerol. Fifth, CDP-diacylglycerol--glycerol-3-phosphate 3-phosphatidyltransferase synthesizes phosphatidylglycerophosphate (PGP). Sixth, phosphatidylglycerophosphatase and protein-tyrosine phosphatase dephosphorylates PGP to form phosphatidylglycerol (PG). Last, cardiolipin synthase catalyzes the synthesis of cardiolipin by transferring a phosphatidyl group from a second CDP-diacylglycerol to PG. It requires a divalent metal cation cofactor.

References:
PMID 3027100, PMID 3755721, PMID 3015943, PMID 1721057, PMID 16682971, PMID 16141072